Cardiolipin Biosynthesis CL(18:0/18:2(9Z,12Z)/18:0/22:6(4Z,7Z,10Z,13Z,16Z,19Z)) (SMP0069665, PW070679)

Organism: Mus musculus
Category: Metabolic

Summary:
Cardiolipin (CL) is an important component of the inner mitochondrial membrane where it constitutes about 20% of the total lipid composition. It is essential for the optimal function of numerous enzymes that are involved in mitochondrial energy metabolism (Wikipedia). Cardiolipin biosynthesis occurs mainly in the mitochondria, but there also exists an alternative synthesis route for CDP-diacylglycerol that takes place in the endoplasmic reticulum. This second route may supplement this pathway. All membrane-localized enzymes are coloured dark green in the image. First, dihydroxyacetone phosphate (or glycerone phosphate) from glycolysis is used by the cytosolic enzyme glycerol-3-phosphate dehydrogenase [NAD(+)] to synthesize sn-glycerol 3-phosphate. Second, the mitochondrial outer membrane enzyme glycerol-3-phosphate acyltransferase esterifies an acyl-group to the sn-1 position of sn-glycerol 3-phosphate to form 1-acyl-sn-glycerol 3-phosphate (lysophosphatidic acid or LPA). Third, the enzyme 1-acyl-sn-glycerol-3-phosphate acyltransferase converts LPA into phosphatidic acid (PA or 1,2-diacyl-sn-glycerol 3-phosphate) by esterifying an acyl-group to the sn-2 position of the glycerol backbone. PA is then transferred to the inner mitochondrial membrane to continue cardiolipin synthesis. Fourth, magnesium-dependent phosphatidate cytidylyltransferase catalyzes the conversion of PA into CDP-diacylglycerol. Fifth, CDP-diacylglycerol--glycerol-3-phosphate 3-phosphatidyltransferase synthesizes phosphatidylglycerophosphate (PGP). Sixth, phosphatidylglycerophosphatase and protein-tyrosine phosphatase dephosphorylates PGP to form phosphatidylglycerol (PG). Last, cardiolipin synthase catalyzes the synthesis of cardiolipin by transferring a phosphatidyl group from a second CDP-diacylglycerol to PG. It requires a divalent metal cation cofactor.

Proteins:
Glycerol-3-phosphate acyltransferase 1, mitochondrial (Gpam, Q61586); Phosphatidylglycerophosphatase and protein-tyrosine phosphatase 1 (Ptpmt1, Q66GT5); CDP-diacylglycerol--glycerol-3-phosphate 3-phosphatidyltransferase, mitochondrial (Pgs1, Q8BHF7); Phosphatidate cytidylyltransferase 2 (Cds2, Q99L43); 1-acyl-sn-glycerol-3-phosphate acyltransferase epsilon (Agpat5, Q9D1E8); Cardiolipin synthase (CMP-forming) (Crls1, Q80ZM8); Glycerol-3-phosphate dehydrogenase [NAD(+)], cytoplasmic (Gpd1, P13707)

Metabolites:
CDP-DG(18:0/18:2(9Z,12Z)); CDP-DG(18:0/22:6(4Z,7Z,10Z,13Z,16Z,19Z)); CL(18:0/18:2(9Z,12Z)/18:0/22:6(4Z,7Z,10Z,13Z,16Z,19Z)); Coenzyme A; Cytidine monophosphate; Cytidine triphosphate; Dihydroxyacetone phosphate; Glycerol 3-phosphate; Hydrogen Ion; LPA(18:0/0:0); Linoleoyl-CoA; NAD; NADH; PA(18:0/18:2(9Z,12Z)); PG(18:0/18:2(9Z,12Z)); PGP(18:0/18:2(9Z,12Z)); Phosphate; Pyrophosphate; Stearoyl-CoA; Water

Steps:
1. NADH + Dihydroxyacetone phosphate + Hydrogen Ion => NAD + Glycerol 3-phosphate; catalyst: Glycerol-3-phosphate dehydrogenase [NAD(+)], cytoplasmic (Gpd1)
2. Stearoyl-CoA + Glycerol 3-phosphate => Coenzyme A + LPA(18:0/0:0); catalyst: Glycerol-3-phosphate acyltransferase 1, mitochondrial (Gpam)
3. Linoleoyl-CoA + LPA(18:0/0:0) => Coenzyme A + PA(18:0/18:2(9Z,12Z)); catalyst: 1-acyl-sn-glycerol-3-phosphate acyltransferase epsilon (Agpat5)
4. Transport: PA(18:0/18:2(9Z,12Z)) [Mitochondrial Outer Membrane] => PA(18:0/18:2(9Z,12Z)) [Mitochondrial Inner Membrane]
5. Cytidine triphosphate + PA(18:0/18:2(9Z,12Z)) => CDP-DG(18:0/18:2(9Z,12Z)) + Pyrophosphate; catalyst: Phosphatidate cytidylyltransferase 2 (Cds2); EC 2.7.7.41
6. CDP-DG(18:0/18:2(9Z,12Z)) + Glycerol 3-phosphate => Cytidine monophosphate + PGP(18:0/18:2(9Z,12Z)); catalyst: CDP-diacylglycerol--glycerol-3-phosphate 3-phosphatidyltransferase, mitochondrial (Pgs1); EC 2.7.8.5
7. Water + PGP(18:0/18:2(9Z,12Z)) => PG(18:0/18:2(9Z,12Z)) + Phosphate; catalyst: Phosphatidylglycerophosphatase and protein-tyrosine phosphatase 1 (Ptpmt1)
8. PG(18:0/18:2(9Z,12Z)) + CDP-DG(18:0/22:6(4Z,7Z,10Z,13Z,16Z,19Z)) => Cytidine monophosphate + CL(18:0/18:2(9Z,12Z)/18:0/22:6(4Z,7Z,10Z,13Z,16Z,19Z)); catalyst: Cardiolipin synthase (CMP-forming) (Crls1)

Linked pathways:
Glycolysis via Dihydroxyacetone phosphate